Valine, leucine and isoleucine biosynthesis - Aeromonas salmonicida O23A
KEGG pathway aeo00290
Organism: Aeromonas salmonicida O23A (Prokaryotes > Bacteria > other Gammaproteobacteria > Aeromonas)
Genes are placed on KEGG's reference pathway by orthology. The organism may not use every step.
Class: Metabolism > Amino acid metabolism

## Valine/isoleucine biosynthesis, pyruvate => valine / 2-oxobutanoate => isoleucine (module M00019, complete in this genome)
1. Pyruvate => (S)-2-Acetolactate. (S)-2-Acetolactate + CO2 <=> 2 Pyruvate (R00226, EC 2.2.1.6). Catalysed by acetolactate synthase I/II/III large subunit: O23A_p2496, O23A_p2777, O23A_p3812; acetolactate synthase I/III small subunit: O23A_p2776; acetolactate synthase II small subunit: O23A_p3813.
2. (S)-2-Acetolactate <=> 3-Hydroxy-3-methyl-2-oxobutanoic acid (R05071, EC 1.1.1.86). Catalysed by ketol-acid reductoisomerase: O23A_p3548.
3. 3-Hydroxy-3-methyl-2-oxobutanoic acid <=> (R)-2,3-Dihydroxy-3-methylbutanoate. (R)-2,3-Dihydroxy-3-methylbutanoate + NADP+ <=> 3-Hydroxy-3-methyl-2-oxobutanoic acid + NADPH + H+ (R04440, EC 1.1.1.86). Catalysed by ketol-acid reductoisomerase: O23A_p3548.
- Alternative to steps 2-3: (S)-2-Acetolactate => (R)-2,3-Dihydroxy-3-methylbutanoate. (R)-2,3-Dihydroxy-3-methylbutanoate + NADP+ <=> (S)-2-Acetolactate + NADPH + H+ (R04439, EC 1.1.1.86). Catalysed by ketol-acid reductoisomerase: O23A_p3548.
4. (R)-2,3-Dihydroxy-3-methylbutanoate => 3-Methyl-2-oxobutanoic acid. (R)-2,3-Dihydroxy-3-methylbutanoate <=> 3-Methyl-2-oxobutanoic acid + H2O (R04441, EC 4.2.1.9). Catalysed by dihydroxy-acid dehydratase: O23A_p3815.
5. 3-Methyl-2-oxobutanoic acid => L-Valine. L-Valine + 2-Oxoglutarate <=> 3-Methyl-2-oxobutanoic acid + L-Glutamate (R01214, EC 2.6.1.42). Catalysed by branched-chain amino acid aminotransferase: O23A_p3814.
6. New starting compound: 2-Oxobutanoate => (S)-2-Aceto-2-hydroxybutanoate. Pyruvate + 2-Oxobutanoate <=> (S)-2-Aceto-2-hydroxybutanoate + CO2 (R08648, EC 2.2.1.6). Catalysed by acetolactate synthase I/II/III large subunit: O23A_p2496, O23A_p2777, O23A_p3812; acetolactate synthase I/III small subunit: O23A_p2776; acetolactate synthase II small subunit: O23A_p3813.
7. (S)-2-Aceto-2-hydroxybutanoate <=> (R)-3-Hydroxy-3-methyl-2-oxopentanoate (R05069, EC 1.1.1.86). Catalysed by ketol-acid reductoisomerase: O23A_p3548.
8. (R)-3-Hydroxy-3-methyl-2-oxopentanoate <=> (R)-2,3-Dihydroxy-3-methylpentanoate. (R)-2,3-Dihydroxy-3-methylpentanoate + NADP+ <=> (R)-3-Hydroxy-3-methyl-2-oxopentanoate + NADPH + H+ (R05068, EC 1.1.1.86). Catalysed by ketol-acid reductoisomerase: O23A_p3548.
9. (R)-2,3-Dihydroxy-3-methylpentanoate => (S)-3-Methyl-2-oxopentanoic acid. (R)-2,3-Dihydroxy-3-methylpentanoate <=> (S)-3-Methyl-2-oxopentanoic acid + H2O (R05070, EC 4.2.1.9). Catalysed by dihydroxy-acid dehydratase: O23A_p3815.
10. (S)-3-Methyl-2-oxopentanoic acid => L-Isoleucine. L-Isoleucine + 2-Oxoglutarate <=> (S)-3-Methyl-2-oxopentanoic acid + L-Glutamate (R02199, EC 2.6.1.42). Catalysed by branched-chain amino acid aminotransferase: O23A_p3814.

## Leucine biosynthesis, 2-oxoisovalerate => 2-oxoisocaproate (module M00432, complete in this genome)
1. 3-Methyl-2-oxobutanoic acid + Acetyl-CoA => alpha-Isopropylmalate. alpha-Isopropylmalate + CoA <=> Acetyl-CoA + 3-Methyl-2-oxobutanoic acid + H2O (R01213, EC 2.3.3.13). Catalysed by 2-isopropylmalate synthase: O23A_p0874, O23A_p2783.
2. alpha-Isopropylmalate <=> (2R,3S)-3-Isopropylmalate. alpha-Isopropylmalate <=> 2-Isopropylmaleate + H2O (R03968, EC 4.2.1.33). Catalysed by 3-isopropylmalate/(R)-2-methylmalate dehydratase large subunit: O23A_p2785; 3-isopropylmalate/(R)-2-methylmalate dehydratase small subunit: O23A_p2786. Then: (2R,3S)-3-Isopropylmalate <=> 2-Isopropylmaleate + H2O (R04001, EC 4.2.1.33). Catalysed by 3-isopropylmalate/(R)-2-methylmalate dehydratase large subunit: O23A_p2785; 3-isopropylmalate/(R)-2-methylmalate dehydratase small subunit: O23A_p2786.
3. (2R,3S)-3-Isopropylmalate => 4-Methyl-2-oxopentanoate. (2R,3S)-3-Isopropylmalate + NAD+ <=> (2S)-2-Isopropyl-3-oxosuccinate + NADH + H+ (R04426, EC 1.1.1.85). Catalysed by 3-isopropylmalate dehydrogenase: O23A_p2784. Then: 4-Methyl-2-oxopentanoate + CO2 <=> (2S)-2-Isopropyl-3-oxosuccinate (R01652). Non-enzymatic.

## Isoleucine biosynthesis, pyruvate => 2-oxobutanoate (module M00535, partly present)
1. Pyruvate => (R)-2-Methylmalate. Reaction R07399. No gene is listed for this step.
2. (R)-2-Methylmalate => 2-Methylmaleate. (R)-2-Methylmalate <=> 2-Methylmaleate + H2O (R03896, EC 4.2.1.35). Catalysed by 3-isopropylmalate/(R)-2-methylmalate dehydratase large subunit: O23A_p2785; 3-isopropylmalate/(R)-2-methylmalate dehydratase small subunit: O23A_p2786.
3. 2-Methylmaleate => D-erythro-3-Methylmalate. 2-Methylmaleate + H2O <=> D-erythro-3-Methylmalate (R03898, EC 4.2.1.35). Catalysed by 3-isopropylmalate/(R)-2-methylmalate dehydratase large subunit: O23A_p2785; 3-isopropylmalate/(R)-2-methylmalate dehydratase small subunit: O23A_p2786.
4. D-erythro-3-Methylmalate => 2-Oxobutanoate. 2-Oxobutanoate + CO2 + NADH + H+ <=> D-erythro-3-Methylmalate + NAD+ (R00994, EC 1.1.1.85). Catalysed by 3-isopropylmalate dehydrogenase: O23A_p2784.

## Further reactions
- L-Threonine => 2-Oxobutanoate. L-Threonine <=> 2-Oxobutanoate + Ammonia (R00996, EC 4.3.1.19). Catalysed by threonine dehydratase: O23A_p3816.
- 3-Methyl-2-oxobutanoic acid <=> L-Valine. L-Valine + Pyruvate <=> 3-Methyl-2-oxobutanoic acid + L-Alanine (R01215, EC 2.6.1.66). Catalysed by valine--pyruvate aminotransferase: O23A_p3620; alanine-synthesizing transaminase: O23A_p0970.
- L-Leucine <=> 4-Methyl-2-oxopentanoate. L-Leucine + 2-Oxoglutarate <=> 4-Methyl-2-oxopentanoate + L-Glutamate (R01090, EC 2.6.1.42). Catalysed by branched-chain amino acid aminotransferase: O23A_p3814.

## Modules complete in this genome
- Valine/isoleucine biosynthesis, pyruvate => valine / 2-oxobutanoate => isoleucine (M00019)
- Isoleucine biosynthesis, threonine => 2-oxobutanoate => isoleucine (M00570)
- Leucine biosynthesis, 2-oxoisovalerate => 2-oxoisocaproate (M00432)
